Lipopolysaccharide biosynthesis in Klebsiella pneumoniae UHKPC22
Subsystem of AGORA2 Klebsiella pneumoniae UHKPC22, a genome-scale metabolic model of Klebsiella pneumoniae UHKPC22, version 2.01. It holds 30 reactions and 32 genes.
Reactions are grouped by the subsystem they have in other AGORA2 strains.

reaction | equation | compartment | EC | gene rule | PMID
KDOPSr: 3-deoxy-D-manno-octulosonic-acid 8-phosphate synthease, reversible | D-Arabinose 5-phosphate + H2O + Phosphoenolpyruvate ⇌ 3-Deoxy-D-manno-octulosonate 8-phosphate + phosphate | cytoplasm | 2.5.1.55 | HK38_RS20860 | -
KDOPP: 3-deoxy-manno-octulosonate-8-phosphatase | H2O + 3-Deoxy-D-manno-octulosonate 8-phosphate → 3-Deoxy-D-manno-2-octulosonate + phosphate | cytoplasm | 3.1.3.45 | WP_002918405.1 or HK38_RS03165 | -
KDOCT2: 3-deoxy-manno-octulosonate cytidylyltransferase | CTP + 3-Deoxy-D-manno-2-octulosonate → CMP-3-deoxy-D-manno-octulosonate + Diphosphate | cytoplasm | 2.7.7.38 | HK38_RS11720 or WP_002898180.1 or HK38_RS26100 or WP_002889318.1 | -
CDOSKT: 3-deoxy-D-manno-octulosonic acid transferase | CMP-3-deoxy-D-manno-octulosonate + KDO-lipid IV(A) ⇌ CMP + H+ + KDO(2)-lipid IV(A) | cytoplasm | 2.4.99.13 | - | -
EDTXS1: Endotoxin Synthesis (lauroyl transferase) | Dodecanoyl-ACP (n-C12:0ACP) + KDO(2)-lipid IV(A) → acyl carrier protein + KDO(2)-lipid IV(A) with laurate | cytoplasm | 2.3.1.- | HK38_RS18100 or HK38_RS05890 or HK38_RS03645 or WP_002892400.1 or WP_004150825.1 or HK38_RS05405 | -
EDTXS2: Endotoxin Synthesis (myristoyl transferase) | KDO(2)-lipid IV(A) with laurate + Myristoyl-ACP (n-C14:0ACP) → acyl carrier protein + KDO(2)-lipid (A) | cytoplasm | 2.3.1.- | WP_002911442.1 | -
HEPT1: heptosyltransferase I (LPS core synthesis) | ADP-L-glycero-D-manno-heptose + KDO(2)-lipid (A) → ADP + H+ + heptosyl-kdo2-lipidA | cytoplasm | 2.4.1.- | HK38_RS26650 | -
HEPT2: heptosyltransferase II (LPS core synthesis) | ADP-L-glycero-D-manno-heptose + heptosyl-kdo2-lipidA → ADP + H+ + heptosyl-heptosyl-kdo2-lipidA | cytoplasm | 2.4.1.- | HK38_RS26645 | -
HEPK1: LPS heptose kinase I (LPS core synthesis) | ATP + heptosyl-heptosyl-kdo2-lipidA → ADP + H+ + phospho-heptosyl-heptosyl-kdo2-lipidA | cytoplasm | 2.7.1.166 | - | -
HEPT3: heptosyltransferase III (LPS core synthesis) | ADP-L-glycero-D-manno-heptose + phospho-heptosyl-heptosyl-kdo2-lipidA → ADP + H+ + heptosyl-phospho-heptosyl-heptosyl-kdo2-lipidA | cytoplasm | 2.4.1.- | HK38_RS26675 | -
HEPK2: LPS heptose kinase II (LPS core synthesis) | ATP + heptosyl-phospho-heptosyl-heptosyl-kdo2-lipidA → ADP + H+ + phospho-heptosyl-phospho-heptosyl-heptosyl-kdo2-lipidA | cytoplasm | 2.7.1.167 | - | -
MOAT3C: 3-deoxy-D-manno-octulosonic acid transferase III (LPS core biosynthesis) | CMP-3-deoxy-D-manno-octulosonate + phospho-heptosyl-phospho-heptosyl-heptosyl-kdo2-lipidA → CMP + H+ + kdo-phospho-heptosyl-phospho-heptosyl-heptosyl-kdo2-lipidA | cytoplasm | 2.4.99.12 | HK38_RS26655 | -
RHAT1: rhamnosyltransferase I (LPS core biosynthesis) | dTDP-L-rhamnose + kdo-phospho-heptosyl-phospho-heptosyl-heptosyl-kdo2-lipidA → dTDP + H+ + inner core oligosaccharide lipid A (E coli) | cytoplasm | 2.4.1.- | - | -
GLCTR1: glucosyltransferase I (LPS core synthesis) | inner core oligosaccharide lipid A (E coli) + UDPglucose → glucosyl-inner core oligosaccharide lipid A + H+ + UDP | cytoplasm | 2.4.1.- | HK38_RS26680 | -
GALT1: galactosyltransferase I (LPS core synthesis) | glucosyl-inner core oligosaccharide lipid A + UDPglucose → galactosyl-glucosyl-inner core oligosaccharide lipid A + H+ + UDP | cytoplasm | 2.4.1.- | - | -
GLCTR2: glucosyltransferase II (LPS core synthesis) | galactosyl-glucosyl-inner core oligosaccharide lipid A + UDPglucose → glucosyl-galactosyl-glucosyl-inner core oligosaccharide lipid A + H+ + UDP | cytoplasm | 2.4.1.- | - | -
GLCTR3: glucosyltransferase III (LPS core synthesis) | glucosyl-galactosyl-glucosyl-inner core oligosaccharide lipid A + UDPglucose → glucosyl-glucosyl-galactosyl-glucosyl-inner core oligosaccharide lipid A + H+ + UDP | cytoplasm | 2.4.1.- | - | -
HEPT4: heptosyltransferase IV (LPS core synthesis) | ADP-L-glycero-D-manno-heptose + glucosyl-glucosyl-galactosyl-glucosyl-inner core oligosaccharide lipid A → ADP + core oligosaccharide lipid A + H+ | cytoplasm | 2.4.1.56 | - | -
MOAT: 3-deoxy-D-manno-octulosonic acid transferase | CMP-3-deoxy-D-manno-octulosonate + 2,3,23-Tetrakis(beta-hydroxymyristoyl)-D-glucosaminyl-1,6-beta-D-glucosamine 1,4-bisphosphate → CMP + H+ + KDO-lipid IV(A) | cytoplasm | 2.4.99.12 | - | -
S7PIr: sedoheptulose 7-phosphate isomerase (reversible) | Sedoheptulose 7-phosphate ⇌ D-Glycero-D-manno-heptose 7-phosphate | cytoplasm | 5.3.1.- | - | -
GMHEPK: D-glycero-D-manno-heptose 7-phosphate kinase | ATP + D-Glycero-D-manno-heptose 7-phosphate → ADP + D-Glycero-D-manno-heptose 1,7-bisphosphate + H+ | cytoplasm | 2.7.1.167, 2.7.7.70 | - | -
GMHEPPA: D-glycero-D-manno-heptose 1,7-bisphosphate phosphatase | D-Glycero-D-manno-heptose 1,7-bisphosphate + H2O → D-Glycero-D-manno-heptose 1-phosphate + phosphate | cytoplasm | 3.1.3.82, 3.1.3.83 | HK38_RS07760 or WP_002911505.1 | -
GMHEPAT: D-glycero-D-manno-hepose 1-phosphate adenyltransferase | ATP + D-Glycero-D-manno-heptose 1-phosphate + H+ → ADP-D-glycero-D-manno-heptose + Diphosphate | cytoplasm | 2.7.1.167, 2.7.7.70 | - | -
AGMHE: ADP-D-glycero-D-manno-heptose epimerase | ADP-D-glycero-D-manno-heptose → ADP-L-glycero-D-manno-heptose | cytoplasm | 5.1.3.20 | HK38_RS26640 | -
TDPDRRr: dTDP-4-dehydrorhamnose reductase, reversible | dTDP-4-dehydro-6-deoxy-L-mannose(2-) + H+ + NADPH ⇌ dTDP-L-rhamnose + NADP+ | cytoplasm | 1.1.1.133 | HK38_RS14365 or HK38_RS14365 | -
UHGADA: UDP-3-O-acetylglucosamine deacetylase | H2O + UDP-3-O-(3-hydroxytetradecanoyl)-N-acetylglucosamine → Acetate + UDP-3-O-(3-hydroxytetradecanoyl)-D-glucosamine | cytoplasm | 3.5.1.108 | WP_002888632.1 or HK38_RS0127155 | -
U23GAAT: UDP-3-O-(3-hydroxymyristoyl)glucosamine acyltransferase | (R)-3-Hydroxytetradecanoyl-[acyl-carrier protein] + UDP-3-O-(3-hydroxytetradecanoyl)-D-glucosamine → acyl carrier protein + H+ + UDP-2,3-bis(3-hydroxytetradecanoyl)glucosamine | cytoplasm | 2.3.1.191 | HK38_RS26120 | -
LPADSS: Lipid A disaccaride synthase | 2,3-Bis(3-hydroxytetradecanoyl)-beta-D-glucosaminyl 1-phosphate + UDP-2,3-bis(3-hydroxytetradecanoyl)glucosamine → H+ + Lipid A Disaccharide + UDP | cytoplasm | 2.4.1.182 | HK38_RS26135 or WP_002889374.1 | -
TDSK: Tetraacyldisaccharide 4kinase | ATP + Lipid A Disaccharide → ADP + H+ + 2,3,23-Tetrakis(beta-hydroxymyristoyl)-D-glucosaminyl-1,6-beta-D-glucosamine 1,4-bisphosphate | cytoplasm | 2.7.1.130 | HK38_RS11705 or WP_002898174.1 | -
USHD: UDP-sugar hydrolase | H2O + UDP-2,3-bis(3-hydroxytetradecanoyl)glucosamine → 2 H+ + 2,3-Bis(3-hydroxytetradecanoyl)-beta-D-glucosaminyl 1-phosphate + UMP | cytoplasm | 3.6.1.45 | HK38_RS03730 or WP_004151320.1 | -